Histidine metabolism in Homo sapiens
Subsystem of blankName (saracardoso/Metabolic_Models), a genome-scale metabolic model of Homo sapiens. It holds 15 reactions and 45 genes.

- 5-formiminotetrahydrofolate + glutamate → H+ + N-formimino-L-glutamate + THF in the cytosol. MAR04658 (EC 2.1.2.5), encoded by FTCD. PMID 10773664, 13672973, 14697341, 15272307, 7050870, 9677387. Closed in the default model.
- 4-aminobutyrate + ATP + histidine → AMP + H+ + homocarnosine + PPi in the cytosol. Formation of homocarnosine (EC 6.3.2.11), encoded by CARNS1. PMID 448355, 487087. Closed in the default model.
- H2O + homocarnosine → 4-aminobutyrate + histidine in the cytosol. Hydrolysis of homocarnosine (EC 3.4.13.18, 3.4.13.20), encoded by CNDP2 or CNDP1. PMID 2334521, 4026801. Closed in the default model.
- H+ + histidine → CO2 + histamine in the cytosol. MAR04428 (EC 4.1.1.22, 4.1.1.28), encoded by DDC or HDC. PMID 11513473, 6778871. Closed in the default model.
- histamine + SAM → H+ + N-methylhistamine + SAH in the cytosol. MAR04429 (EC 2.1.1.8), encoded by HNMT.
- H2O + N-methylhistamine + O2 → H+ + H2O2 + methylimidazole-acetaldehyde + NH3 in the cytosol. MAR04430 (EC 1.4.3.4), encoded by AOC1 or MAOB or AOC3 or AOC2 or MAOA.
- H2O + methylimidazole-acetaldehyde + NAD+ → 2 H+ + methylimidazoleacetic acid + NADH in the cytosol. MAR04431 (EC 1.2.1.5), encoded by ALDH3B1 or ALDH3A1 or ALDH3B2 or ALDH1A3.
- H2O + histamine + O2 → H+ + H2O2 + imidazole-4-acetaldehyde + NH3 in the cytosol. MAR08783 (EC 1.4.3.6, 1.4.3.21, 1.4.3.22), encoded by AOC1 or AOC3 or AOC2.
- H2O + imidazole-4-acetaldehyde + NAD+ → 2 H+ + imidazole-4-acetate + NADH in the cytosol. MAR08784 (EC 1.2.1.3), encoded by ALDH3A2 or ALDH2 or ALDH1B1 or ALDH9A1 or ALDH7A1.
- histidine → H+ + NH3 + urocanate in the cytosol. MAR04437 (EC 4.3.1.3), encoded by HAL. PMID 9432011.
- H2O + urocanate → 4-imidazolone-5-propanoate in the cytosol. MAR04712 (EC 4.2.1.49), encoded by UROC1. PMID 14702039. Closed in the default model.
- 4-imidazolone-5-propanoate + H2O → H+ + N-formimino-L-glutamate in the cytosol. MAR04660 (EC 3.5.2.7), encoded by AMDHD1. PMID 13739526, 13914653. Closed in the default model.
- histidine + SAM ⇌ H+ + SAH + 3-Methylhistidine in the cytosol. Formation of Methyl-Histidine (EC 2.1.1.-), no gene assigned. PMID 21962087.
- acetyl-CoA + S-[2-carboxy-1-(1H-imidazol-4-yl)ethyl]-L-cysteine → CoA + H+ + N-acetyl-S-[2-carboxy-1-(1H-imidazol-4-yl)ethyl]-L-cysteine in the cytosol. MAR05338 (EC 2.3.1.199), encoded by ELOVL5 or ELOVL1 or ELOVL4 or ELOVL3 or ELOVL7 or ELOVL6 or ELOVL2. PMID 8898873, 11669511. Closed in the default model.
- H2O + N-acetyl-S-[2-carboxy-1-(1H-imidazol-4-yl)ethyl]-L-cysteine → acetate + S-[2-carboxy-1-(1H-imidazol-4-yl)ethyl]-L-cysteine in the cytosol. MAR05339 (EC 3.5.1.-), encoded by SIRT2 or SIRT6 or ACER3 or SIRT1 or SIRT5 or OARD1 or ACY3 or MACROD1 or NAAA or SIRT3 or NTAQ1 or NTAN1 or MACROD2 or SIRT7. PMID 11669511, 8898873. Closed in the default model.

Genes: CARNS1, CNDP2, CNDP1, DDC, HDC, HNMT, AOC1, MAOB, AOC3, AOC2, MAOA, ALDH3B1, ALDH3A1, ALDH3B2, ALDH1A3, HAL, FTCD, AMDHD1, UROC1, ELOVL5, ELOVL1, ELOVL4, ELOVL3, ELOVL7, ELOVL6, ELOVL2, SIRT2, SIRT6, ACER3, SIRT1, SIRT5, OARD1, ACY3, MACROD1, NAAA, SIRT3, NTAQ1, NTAN1, MACROD2, SIRT7, ALDH3A2, ALDH2, ALDH1B1, ALDH9A1, ALDH7A1